Pathway: Fatty acid biosynthesis - Nocardiopsis sp. M1B1
KEGG pathway nocm00061
Organism: Nocardiopsis sp. M1B1
The steps and any description are KEGG's general ones. This genome's genes are matched to them by orthology.
Only part of this genome's gene assignments is listed here.
Class: Metabolism > Lipid metabolism

[Reactions]
* Acetyl-[acyl-carrier protein] + Malonyl-[acyl-carrier protein] => Acetoacetyl-[acp]. Acetyl-[acyl-carrier protein] + Malonyl-[acyl-carrier protein] <=> Acetoacetyl-[acp] + CO2 + Acyl-carrier protein (R04355, EC 2.3.1.179). Catalysed by 3-oxoacyl-[acyl-carrier-protein] synthase II: fabF (ACSTA4_19830).
* Butyryl-[acp] + Malonyl-[acyl-carrier protein] => 3-Oxohexanoyl-[acp]. Butyryl-[acp] + Malonyl-[acyl-carrier protein] <=> 3-Oxohexanoyl-[acp] + CO2 + Acyl-carrier protein (R04952, EC 2.3.1.179). Catalysed by 3-oxoacyl-[acyl-carrier-protein] synthase II: fabF.
* Hexanoyl-[acp] + Malonyl-[acyl-carrier protein] => 3-Oxooctanoyl-[acp]. Hexanoyl-[acp] + Malonyl-[acyl-carrier protein] <=> 3-Oxooctanoyl-[acp] + CO2 + Acyl-carrier protein (R04957, EC 2.3.1.179). Catalysed by 3-oxoacyl-[acyl-carrier-protein] synthase II: fabF.
* Octanoyl-[acp] + Malonyl-[acyl-carrier protein] => 3-Oxodecanoyl-[acp]. Octanoyl-[acp] + Malonyl-[acyl-carrier protein] <=> 3-Oxodecanoyl-[acp] + CO2 + Acyl-carrier protein (R04960, EC 2.3.1.179). Catalysed by 3-oxoacyl-[acyl-carrier-protein] synthase II: fabF.
* Decanoyl-[acp] + Malonyl-[acyl-carrier protein] => 3-Oxododecanoyl-[acp]. Decanoyl-[acp] + Malonyl-[acyl-carrier protein] <=> 3-Oxododecanoyl-[acp] + CO2 + Acyl-carrier protein (R04963, EC 2.3.1.179). Catalysed by 3-oxoacyl-[acyl-carrier-protein] synthase II: fabF.
* Dodecanoyl-[acyl-carrier protein] + Malonyl-[acyl-carrier protein] => 3-Oxotetradecanoyl-[acp]. Dodecanoyl-[acyl-carrier protein] + Malonyl-[acyl-carrier protein] <=> 3-Oxotetradecanoyl-[acp] + CO2 + Acyl-carrier protein (R04726, EC 2.3.1.179). Catalysed by 3-oxoacyl-[acyl-carrier-protein] synthase II: fabF.
* Tetradecanoyl-[acp] + Malonyl-[acyl-carrier protein] => 3-Oxohexadecanoyl-[acp]. Tetradecanoyl-[acp] + Malonyl-[acyl-carrier protein] <=> 3-Oxohexadecanoyl-[acp] + CO2 + Acyl-carrier protein (R04968, EC 2.3.1.179). Catalysed by 3-oxoacyl-[acyl-carrier-protein] synthase II: fabF.
* Acyl-[acyl-carrier protein] + Malonyl-[acyl-carrier protein] => 3-Oxoacyl-[acyl-carrier protein]. Acyl-[acyl-carrier protein] + Malonyl-[acyl-carrier protein] <=> 3-Oxoacyl-[acyl-carrier protein] + CO2 + Acyl-carrier protein (R02768, EC 2.3.1.179). Catalysed by 3-oxoacyl-[acyl-carrier-protein] synthase II: fabF.
* Hexadecanoyl-[acp] + Malonyl-[acyl-carrier protein] => 3-Oxostearoyl-[acp]. Hexadecanoyl-[acp] + Malonyl-[acyl-carrier protein] <=> 3-Oxostearoyl-[acp] + Acyl-carrier protein + CO2 (R07762, EC 2.3.1.179). Catalysed by 3-oxoacyl-[acyl-carrier-protein] synthase II: fabF.
